A KEGG organism pathway
Organism: Xanthomonas citri pv. fuscans (Prokaryotes > Bacteria > other Gammaproteobacteria > Xanthomonas) (part 5 of 9)
Genes are placed on KEGG's reference pathway by orthology. The organism may not use every step.

[Reaction sequence 64 (genes listed for only part of it)]
Step 5: 2-Phospho-4-(cytidine 5'-diphospho)-2-C-methyl-D-erythritol <=> 2-C-Methyl-D-erythritol 2,4-cyclodiphosphate. 2-Phospho-4-(cytidine 5'-diphospho)-2-C-methyl-D-erythritol <=> 2-C-Methyl-D-erythritol 2,4-cyclodiphosphate + CMP (R05637, EC 4.6.1.12). Catalysed by 2-C-methyl-D-erythritol 2,4-cyclodiphosphate synthase: ispF (XFF4834R_chr27890).
Step 6: 2-C-Methyl-D-erythritol 2,4-cyclodiphosphate <=> 1-Hydroxy-2-methyl-2-butenyl 4-diphosphate. 2-C-Methyl-D-erythritol 2,4-cyclodiphosphate + 2 Reduced ferredoxin <=> 1-Hydroxy-2-methyl-2-butenyl 4-diphosphate + H2O + 2 Oxidized ferredoxin (R08689, EC 1.17.7.1). Catalysed by (E)-4-hydroxy-3-methylbut-2-enyl-diphosphate synthase: ispG (XFF4834R_chr19280). Alternatively: 1-Hydroxy-2-methyl-2-butenyl 4-diphosphate + H2O + Oxidized flavodoxin <=> 2-C-Methyl-D-erythritol 2,4-cyclodiphosphate + Reduced flavodoxin (R10859, EC 1.17.7.3). Catalysed by (E)-4-hydroxy-3-methylbut-2-enyl-diphosphate synthase: ispG.
Step 7: 1-Hydroxy-2-methyl-2-butenyl 4-diphosphate <=> Isopentenyl diphosphate. 1-Hydroxy-2-methyl-2-butenyl 4-diphosphate + 2 Reduced ferredoxin + 2 H+ <=> Isopentenyl diphosphate + 2 Oxidized ferredoxin + H2O (R05884, EC 1.17.7.4). Catalysed by 4-hydroxy-3-methylbut-2-en-1-yl diphosphate reductase: ispH (XFF4834R_chr32830).
Step 8: Isopentenyl diphosphate <=> Dimethylallyl diphosphate. Reaction R01123. No gene is listed for this step.

[Reaction sequence 65 (genes listed for only part of it)]
Step 1: Malonyl-[acyl-carrier protein] <=> Malonyl-[acp] methyl ester. S-Adenosyl-L-methionine + Malonyl-[acyl-carrier protein] <=> S-Adenosyl-L-homocysteine + Malonyl-[acp] methyl ester (R09543, EC 2.1.1.197). Catalysed by malonyl-CoA O-methyltransferase: bioC (XFF4834R_chr03690), XFF4834R_chr28130.
Step 2: Malonyl-[acp] methyl ester <=> 3-Ketoglutaryl-[acp] methyl ester. Malonyl-[acp] methyl ester + Malonyl-[acyl-carrier protein] <=> 3-Ketoglutaryl-[acp] methyl ester + CO2 + Acyl-carrier protein (R10115, EC 2.3.1.179, 2.3.1.41). Catalysed by 3-oxoacyl-[acyl-carrier-protein] synthase I: fabB, XFF4834R_chr39540; 3-oxoacyl-[acyl-carrier-protein] synthase II: fabF.
Step 3: 3-Ketoglutaryl-[acp] methyl ester <=> 3-Hydroxyglutaryl-[acp] methyl ester. 3-Ketoglutaryl-[acp] methyl ester + NADPH + H+ <=> 3-Hydroxyglutaryl-[acp] methyl ester + NADP+ (R10116, EC 1.1.1.100). Catalysed by 3-oxoacyl-[acyl-carrier protein] reductase: XFF4834R_chr00540, XFF4834R_chr03700, fabG, XFF4834R_chr39580.
Step 4: 3-Hydroxyglutaryl-[acp] methyl ester <=> Enoylglutaryl-[acp] methyl ester. 3-Hydroxyglutaryl-[acp] methyl ester <=> Enoylglutaryl-[acp] methyl ester + H2O (R10117, EC 4.2.1.59). Catalysed by 3-hydroxyacyl-[acyl-carrier-protein] dehydratase: fabZ.
Step 5: Enoylglutaryl-[acp] methyl ester <=> Glutaryl-[acp] methyl ester. Reaction R10118. No gene is listed for this step.
Step 6: Glutaryl-[acp] methyl ester <=> 3-Ketopimeloyl-[acp] methyl ester. Glutaryl-[acp] methyl ester + Malonyl-[acyl-carrier protein] <=> 3-Ketopimeloyl-[acp] methyl ester + CO2 + Acyl-carrier protein (R10119, EC 2.3.1.179, 2.3.1.41). Catalysed by 3-oxoacyl-[acyl-carrier-protein] synthase I: fabB, XFF4834R_chr39540; 3-oxoacyl-[acyl-carrier-protein] synthase II: fabF.
Step 7: 3-Ketopimeloyl-[acp] methyl ester <=> 3-Hydroxypimeloyl-[acp] methyl ester. 3-Ketopimeloyl-[acp] methyl ester + NADPH + H+ <=> 3-Hydroxypimeloyl-[acp] methyl ester + NADP+ (R10120, EC 1.1.1.100). Catalysed by 3-oxoacyl-[acyl-carrier protein] reductase: XFF4834R_chr00540, XFF4834R_chr03700, fabG, XFF4834R_chr39580.
Step 8: 3-Hydroxypimeloyl-[acp] methyl ester <=> Enoylpimeloyl-[acp] methyl ester. 3-Hydroxypimeloyl-[acp] methyl ester <=> Enoylpimeloyl-[acp] methyl ester + H2O (R10121, EC 4.2.1.59). Catalysed by 3-hydroxyacyl-[acyl-carrier-protein] dehydratase: fabZ.
Step 9: Enoylpimeloyl-[acp] methyl ester <=> Pimeloyl-[acyl-carrier protein] methyl ester. Reaction R10122. No gene is listed for this step.
Step 10: Pimeloyl-[acyl-carrier protein] methyl ester <=> Pimeloyl-[acyl-carrier protein]. Pimeloyl-[acyl-carrier protein] methyl ester + H2O <=> Pimeloyl-[acyl-carrier protein] + Methanol (R09725, EC 3.1.1.85). Catalysed by pimeloyl-[acyl-carrier protein] methyl ester esterase: bioH (XFF4834R_chr03710).

[Reaction sequence 66 (genes listed for only part of it)]
Step 1: Chorismate <=> 4-Hydroxybenzoate. 4-Hydroxybenzoate + Pyruvate <=> Chorismate (R01302, EC 4.1.3.40). Catalysed by chorismate lyase / 3-hydroxybenzoate synthase: xanB2 (XFF4834R_chr39700).
Step 2: 4-Hydroxybenzoate + all-trans-Polyprenyl diphosphate <=> 4-Hydroxy-3-polyprenylbenzoate. all-trans-Polyprenyl diphosphate + 4-Hydroxybenzoate <=> 4-Hydroxy-3-polyprenylbenzoate + Diphosphate (R05000, EC 2.5.1.39). Catalysed by 4-hydroxybenzoate polyprenyltransferase: ubiA (XFF4834R_chr03760).
Step 3: 4-Hydroxy-3-polyprenylbenzoate <=> 2-Polyprenylphenol. Reaction R04985. No gene is listed for this step.
Step 4: 2-Polyprenylphenol <=> 2-Polyprenyl-6-hydroxyphenol. Reaction R08768. No gene is listed for this step.
Step 5: 2-Polyprenyl-6-hydroxyphenol <=> 2-Polyprenyl-6-methoxyphenol. 2-Polyprenyl-6-hydroxyphenol + S-Adenosyl-L-methionine <=> 2-Polyprenyl-6-methoxyphenol + S-Adenosyl-L-homocysteine (R08769, EC 2.1.1.222). Catalysed by 2-polyprenyl-6-hydroxyphenyl methylase / 3-demethylubiquinone-9 3-methyltransferase: ubiG (XFF4834R_chr23880).
Step 6: 2-Polyprenyl-6-methoxyphenol <=> 2-Methoxy-6-all-trans-polyprenyl-1,4-benzoquinol. 2-Polyprenyl-6-methoxyphenol + Oxygen <=> 2-Methoxy-6-all-trans-polyprenyl-1,4-benzoquinol + H2O (R12658, EC 1.14.13.-). Catalysed by 2-octaprenyl-6-methoxyphenol hydroxylase: XFF4834R_chr08750.
Step 7: 2-Methoxy-6-all-trans-polyprenyl-1,4-benzoquinol <=> 5-Methoxy-2-methyl-3-(all-trans-polyprenyl)benzene-1,4-diol. S-Adenosyl-L-methionine + 2-Methoxy-6-all-trans-polyprenyl-1,4-benzoquinol <=> S-Adenosyl-L-homocysteine + 5-Methoxy-2-methyl-3-(all-trans-polyprenyl)benzene-1,4-diol (R09737, EC 2.1.1.201). Catalysed by demethylmenaquinone methyltransferase / 2-methoxy-6-polyprenyl-1,4-benzoquinol methylase: ubiE (XFF4834R_chr06520).
Step 8: 5-Methoxy-2-methyl-3-(all-trans-polyprenyl)benzene-1,4-diol <=> 3-Demethylubiquinol. 5-Methoxy-2-methyl-3-(all-trans-polyprenyl)benzene-1,4-diol + Reduced acceptor + Oxygen <=> 3-Demethylubiquinol + Acceptor + H2O (R12067, EC 1.14.99.60). Catalysed by 3-demethoxyubiquinol 3-hydroxylase: XFF4834R_chr08760; 3-demethoxyubiquinol 3-hydroxylase: XFF4834R_chr04850.
Step 9: 3-Demethylubiquinol <=> Ubiquinol. S-Adenosyl-L-methionine + 3-Demethylubiquinol <=> S-Adenosyl-L-homocysteine + Ubiquinol (R12657, EC 2.1.1.64). Catalysed by 2-polyprenyl-6-hydroxyphenyl methylase / 3-demethylubiquinone-9 3-methyltransferase: ubiG.

[Reaction sequence 67 (genes listed for only part of it)]
Step 1: L-Tryptophan <=> L-Formylkynurenine. L-Tryptophan + Oxygen <=> L-Formylkynurenine (R00678, EC 1.13.11.11). Catalysed by tryptophan 2,3-dioxygenase: XFF4834R_chr04400.
Step 2: L-Formylkynurenine <=> L-Kynurenine. Reaction R01959. No gene is listed for this step.
Step 3: L-Kynurenine <=> 3-Hydroxy-L-kynurenine. L-Kynurenine + Oxygen + NADPH + H+ <=> 3-Hydroxy-L-kynurenine + NADP+ + H2O (R01960, EC 1.14.13.9). Catalysed by kynurenine 3-monooxygenase: XFF4834R_chr29130.
Step 4: 3-Hydroxy-L-kynurenine <=> 3-Hydroxyanthranilate. 3-Hydroxy-L-kynurenine + H2O <=> 3-Hydroxyanthranilate + L-Alanine (R02668, EC 3.7.1.3). Catalysed by kynureninase: XFF4834R_chr29120.
Step 5: 3-Hydroxyanthranilate <=> 2-Amino-3-carboxymuconate semialdehyde. 3-Hydroxyanthranilate + Oxygen <=> 2-Amino-3-carboxymuconate semialdehyde (R02665, EC 1.13.11.6). Catalysed by 3-hydroxyanthranilate 3,4-dioxygenase: XFF4834R_chr29100.
Step 6: 2-Amino-3-carboxymuconate semialdehyde <=> Quinolinate. Quinolinate + H2O <=> 2-Amino-3-carboxymuconate semialdehyde (R04293). Non-enzymatic.
Step 7: Quinolinate <=> Nicotinate D-ribonucleotide. Nicotinate D-ribonucleotide + Diphosphate + CO2 <=> Quinolinate + 5-Phospho-alpha-D-ribose 1-diphosphate (R03348, EC 2.4.2.19). Catalysed by nicotinate-nucleotide pyrophosphorylase (carboxylating): nadC (XFF4834R_chr26770).
Step 8: Nicotinate D-ribonucleotide <=> Deamino-NAD+. ATP + Nicotinate D-ribonucleotide <=> Diphosphate + Deamino-NAD+ (R03005, EC 2.7.7.1, 2.7.7.18). Catalysed by nicotinate-nucleotide adenylyltransferase: nadD (XFF4834R_chr18540); bifunctional NMN adenylyltransferase/nudix hydrolase: XFF4834R_chr06820.
Step 9: Deamino-NAD+ <=> NAD+. ATP + Deamino-NAD+ + L-Glutamine + H2O <=> AMP + Diphosphate + NAD+ + L-Glutamate (R00257, EC 6.3.5.1). Catalysed by NAD+ synthase (glutamine-hydrolysing): nadE (XFF4834R_chr14070).

[Reaction sequence 68]
Step 1: L-Glutamine <=> Carbamoyl phosphate. 2 ATP + L-Glutamine + HCO3- + H2O <=> 2 ADP + Orthophosphate + L-Glutamate + Carbamoyl phosphate (R00575, EC 6.3.5.5). Catalysed by carbamoyl-phosphate synthase large subunit: carB (XFF4834R_chr20080); carbamoyl-phosphate synthase small subunit: carA (XFF4834R_chr20060).
Step 2: Carbamoyl phosphate <=> N-Carbamoyl-L-aspartate. Carbamoyl phosphate + L-Aspartate <=> Orthophosphate + N-Carbamoyl-L-aspartate (R01397, EC 2.1.3.2). Catalysed by aspartate carbamoyltransferase catalytic subunit: pyrB (XFF4834R_chr17230).
Step 3: N-Carbamoyl-L-aspartate <=> (S)-Dihydroorotate. (S)-Dihydroorotate + H2O <=> N-Carbamoyl-L-aspartate (R01993, EC 3.5.2.3). Catalysed by dihydroorotase: pyrC (XFF4834R_chr23650).
Step 4: (S)-Dihydroorotate <=> Orotate. (S)-Dihydroorotate + Quinone <=> Orotate + Hydroquinone (R01868, EC 1.3.5.2). Catalysed by dihydroorotate dehydrogenase: pyrD (XFF4834R_chr19340).
Step 5: Orotate + 5-Phospho-alpha-D-ribose 1-diphosphate <=> Orotidine 5'-phosphate. Orotidine 5'-phosphate + Diphosphate <=> Orotate + 5-Phospho-alpha-D-ribose 1-diphosphate (R01870, EC 2.4.2.10). Catalysed by orotate phosphoribosyltransferase: pyrE (XFF4834R_chr37900).
Step 6: Orotidine 5'-phosphate <=> UMP. Orotidine 5'-phosphate <=> UMP + CO2 (R00965, EC 4.1.1.23). Catalysed by orotidine-5'-phosphate decarboxylase: pyrF (XFF4834R_chr41420).

[Reaction sequence 69 (genes listed for only part of it)]
Step 1: Sulfur-carrier protein <=> Adenylyl-[sulfur-carrier protein]. Reaction R07459. No gene is listed for this step.
Step 2: Adenylyl-[sulfur-carrier protein] <=> Thiocarboxy-[sulfur-carrier protein]. Reaction R07461. No gene is listed for this step.
Step 3: New starting compound: L-Tyrosine <=> Iminoglycine. Reaction R10246. No gene is listed for this step.
Step 4: 1-Deoxy-D-xylulose 5-phosphate + Iminoglycine + Thiocarboxy-[sulfur-carrier protein] <=> 2-[(2R,5Z)-2-Carboxy-4-methylthiazol-5(2H)-ylidene]ethyl phosphate. 1-Deoxy-D-xylulose 5-phosphate + Iminoglycine + Thiocarboxy-[sulfur-carrier protein] <=> 2-[(2R,5Z)-2-Carboxy-4-methylthiazol-5(2H)-ylidene]ethyl phosphate + Sulfur-carrier protein + 2 H2O (R10247, EC 2.8.1.10). Catalysed by thiazole synthase: thiG (XFF4834R_chr13380).
Step 5: 2-[(2R,5Z)-2-Carboxy-4-methylthiazol-5(2H)-ylidene]ethyl phosphate <=> 2-(2-Carboxy-4-methylthiazol-5-yl)ethyl phosphate. Reaction R09977. No gene is listed for this step.
Step 6: New starting compound: Aminoimidazole ribotide <=> 4-Amino-2-methyl-5-(phosphooxymethyl)pyrimidine. Aminoimidazole ribotide + S-Adenosyl-L-methionine <=> 4-Amino-2-methyl-5-(phosphooxymethyl)pyrimidine + 5'-Deoxyadenosine + L-Methionine + Formate + CO (R03472, EC 4.1.99.17). Catalysed by phosphomethylpyrimidine synthase: thiC (XFF4834R_chr12000).
Step 7: 4-Amino-2-methyl-5-(phosphooxymethyl)pyrimidine <=> 4-Amino-5-hydroxymethyl-2-methylpyrimidine diphosphate. ATP + 4-Amino-2-methyl-5-(phosphooxymethyl)pyrimidine <=> ADP + 4-Amino-5-hydroxymethyl-2-methylpyrimidine diphosphate (R04509, EC 2.7.4.7). Catalysed by hydroxymethylpyrimidine/phosphomethylpyrimidine kinase: thiD (XFF4834R_chr27590).
Step 8: 4-Amino-5-hydroxymethyl-2-methylpyrimidine diphosphate + 2-(2-Carboxy-4-methylthiazol-5-yl)ethyl phosphate <=> Thiamin monophosphate. 4-Amino-5-hydroxymethyl-2-methylpyrimidine diphosphate + 2-(2-Carboxy-4-methylthiazol-5-yl)ethyl phosphate <=> Thiamin monophosphate + Diphosphate + CO2 (R10712, EC 2.5.1.3). Catalysed by thiamine-phosphate pyrophosphorylase: thiE (XFF4834R_chr12290).
Step 9: Thiamin monophosphate <=> Thiamin diphosphate. ATP + Thiamin monophosphate <=> ADP + Thiamin diphosphate (R00617, EC 2.7.4.16). Catalysed by thiamine-monophosphate kinase: thiL (XFF4834R_chr07600).

[Reaction sequence 70 (genes listed for only part of it)]
Step 1: D-Erythrose 4-phosphate <=> 4-Phospho-D-erythronate. Reaction R01825. No gene is listed for this step.
Step 2: 4-Phospho-D-erythronate <=> 2-Oxo-3-hydroxy-4-phosphobutanoate. Reaction R04210. No gene is listed for this step.
Step 3: 2-Oxo-3-hydroxy-4-phosphobutanoate <=> O-Phospho-4-hydroxy-L-threonine. O-Phospho-4-hydroxy-L-threonine + 2-Oxoglutarate <=> 2-Oxo-3-hydroxy-4-phosphobutanoate + L-Glutamate (R05085, EC 2.6.1.52). Catalysed by phosphoserine aminotransferase: serC (XFF4834R_chr28600).
Step 4: O-Phospho-4-hydroxy-L-threonine <=> 2-Amino-3-oxo-4-phosphonooxybutyrate. O-Phospho-4-hydroxy-L-threonine + NAD+ <=> 2-Amino-3-oxo-4-phosphonooxybutyrate + NADH + H+ (R05681, EC 1.1.1.262). Catalysed by 4-hydroxythreonine-4-phosphate dehydrogenase: pdxA (XFF4834R_chr08680).
Step 5: 2-Amino-3-oxo-4-phosphonooxybutyrate <=> 3-Amino-2-oxopropyl phosphate. 2-Amino-3-oxo-4-phosphonooxybutyrate <=> 3-Amino-2-oxopropyl phosphate + CO2 (R07406, EC 1.1.1.262). Catalysed by 4-hydroxythreonine-4-phosphate dehydrogenase: pdxA.
Step 6: 3-Amino-2-oxopropyl phosphate <=> Pyridoxine phosphate. 3-Amino-2-oxopropyl phosphate + 1-Deoxy-D-xylulose 5-phosphate <=> Pyridoxine phosphate + Orthophosphate + 2 H2O (R05838, EC 2.6.99.2). Catalysed by pyridoxine 5-phosphate synthase: pdxJ (XFF4834R_chr00130).
Step 7: Pyridoxine phosphate <=> Pyridoxal phosphate. Pyridoxine phosphate + Oxygen <=> Hydrogen peroxide + Pyridoxal phosphate (R00278, EC 1.4.3.5). Catalysed by pyridoxamine 5'-phosphate oxidase: pdxH (XFF4834R_chr16180).

[Reaction sequence 71 (genes listed for only part of it)]
Step 1: Xanthine <=> Urate. Reaction R02103 (XFF4834R_chr17390, XFF4834R_chr33540, XFF4834R_chr17380, XFF4834R_chr33530, XFF4834R_chr17370, XFF4834R_chr33520), as in step 7 of reaction sequence 27.
Step 2: Urate <=> 5-Hydroxyisourate. Urate + NADH + H+ + Oxygen <=> 5-Hydroxyisourate + NAD+ + H2O (R09514, EC 1.14.13.113). Catalysed by FAD-dependent urate hydroxylase: XFF4834R_chr02700.
Step 3: 5-Hydroxyisourate <=> 5-Hydroxy-2-oxo-4-ureido-2,5-dihydro-1H-imidazole-5-carboxylate. 5-Hydroxyisourate + H2O <=> 5-Hydroxy-2-oxo-4-ureido-2,5-dihydro-1H-imidazole-5-carboxylate (R06601, EC 3.5.2.17). Catalysed by 5-hydroxyisourate hydrolase: pucM (XFF4834R_chr02690).
Step 4: 5-Hydroxy-2-oxo-4-ureido-2,5-dihydro-1H-imidazole-5-carboxylate <=> (S)-Allantoin. 5-Hydroxy-2-oxo-4-ureido-2,5-dihydro-1H-imidazole-5-carboxylate <=> (S)-Allantoin + CO2 (R06604, EC 4.1.1.97). Catalysed by 2-oxo-4-hydroxy-4-carboxy-5-ureidoimidazoline decarboxylase: XFF4834R_chr02710.
Step 5: (S)-Allantoin <=> Allantoate. (S)-Allantoin + H2O <=> Allantoate (R02425, EC 3.5.2.5). Catalysed by allantoinase: XFF4834R_chr02730.
Step 6: Allantoate <=> Urea. Reaction R02422. No gene is listed for this step.

[Reaction sequence 72 (genes listed for only part of it)]
Step 1: D-Glucose 1-phosphate <=> ADP-glucose. Reaction R00948. No gene is listed for this step.
Step 2: ADP-glucose <=> Amylose. ADP-glucose + Amylose <=> ADP + Amylose (R02421, EC 2.4.1.21). Catalysed by starch synthase: glgA (XFF4834R_chr04170).
Step 3: Amylose <=> Starch (R02110, EC 2.4.1.18). Catalysed by 1,4-alpha-glucan branching enzyme: glgB1 (XFF4834R_chr00960), glgB2 (XFF4834R_chr04180).
Step 4: Starch <=> Maltodextrin. Starch + n H2O <=> (n+1) Maltodextrin (R11261, EC 3.2.1.68). Catalysed by isoamylase: glgX1 (XFF4834R_chr04230), glgX2 (XFF4834R_chr13830).
Step 5: Maltodextrin <=> 1-alpha-D-[(1->4)-alpha-D-Glucosyl](n-1)-alpha-D-glucopyranoside (R01824, EC 5.4.99.15). Catalysed by (1->4)-alpha-D-glucan 1-alpha-D-glucosylmutase: glgY (XFF4834R_chr04210).
Step 6: 1-alpha-D-[(1->4)-alpha-D-Glucosyl](n-1)-alpha-D-glucopyranoside <=> alpha,alpha-Trehalose. 1-alpha-D-[(1->4)-alpha-D-Glucosyl](n-1)-alpha-D-glucopyranoside + H2O <=> alpha,alpha-Trehalose + Maltodextrin (R11256, EC 3.2.1.141). Catalysed by maltooligosyltrehalose trehalohydrolase: glgZ (XFF4834R_chr04190).

[Reaction sequence 73 (genes listed for only part of it)]
Step 1: L-Tyrosine <=> 3-(4-Hydroxyphenyl)pyruvate. Reaction R00734 (XFF4834R_chr12240, hisC, XFF4834R_chr28800, tyrB), as in step 3 of reaction sequence 49.
Step 2: 3-(4-Hydroxyphenyl)pyruvate <=> Homogentisate. 3-(4-Hydroxyphenyl)pyruvate + Oxygen <=> Homogentisate + CO2 (R02521, EC 1.13.11.27). Catalysed by 4-hydroxyphenylpyruvate dioxygenase: XFF4834R_chr04440.
Step 3: Homogentisate <=> 4-Maleylacetoacetate. Reaction R02519. No gene is listed for this step.
Step 4: 4-Maleylacetoacetate <=> 4-Fumarylacetoacetate (R03181, EC 5.2.1.2). Catalysed by maleylacetoacetate isomerase: XFF4834R_chr35020.
Step 5: 4-Fumarylacetoacetate <=> Acetoacetate + Fumarate. Acetoacetate + Fumarate <=> 4-Fumarylacetoacetate + H2O (R01364, EC 3.7.1.2). Catalysed by fumarylacetoacetate (FAA) hydrolase: XFF4834R_chr35030.

[Reaction sequence 74 (genes listed for only part of it)]
Step 1: Tetrahydrofolate <=> 5,10-Methylenetetrahydrofolate. 5,10-Methylenetetrahydrofolate + Glycine + H2O <=> Tetrahydrofolate + L-Serine (R00945, EC 2.1.2.1). Catalysed by glycine hydroxymethyltransferase: glyA (XFF4834R_chr07510).
Step 2: 5,10-Methylenetetrahydrofolate <=> 5,10-Methenyltetrahydrofolate. 5,10-Methylenetetrahydrofolate + NADP+ <=> 5,10-Methenyltetrahydrofolate + NADPH (R01220, EC 1.5.1.5). Catalysed by methylenetetrahydrofolate dehydrogenase (NADP+) / methenyltetrahydrofolate cyclohydrolase: folD (XFF4834R_chr22920).
Step 3: 5,10-Methenyltetrahydrofolate <=> 10-Formyltetrahydrofolate. 5,10-Methenyltetrahydrofolate + H2O <=> 10-Formyltetrahydrofolate + H+ (R01655, EC 3.5.4.9). Catalysed by methylenetetrahydrofolate dehydrogenase (NADP+) / methenyltetrahydrofolate cyclohydrolase: folD.
Step 4: 10-Formyltetrahydrofolate <=> Tetrahydrofolate. Reaction R00943. No gene is listed for this step.

[Reaction sequence 75 (genes listed for only part of it)]
Step 1: Pyruvate <=> (R)-2-Methylmalate. Reaction R07399. No gene is listed for this step.
Step 2: (R)-2-Methylmalate <=> 2-Methylmaleate. (R)-2-Methylmalate <=> 2-Methylmaleate + H2O (R03896, EC 4.2.1.35). Catalysed by 3-isopropylmalate/(R)-2-methylmalate dehydratase large subunit: leuC; 3-isopropylmalate/(R)-2-methylmalate dehydratase small subunit: leuD.
Step 3: 2-Methylmaleate <=> D-erythro-3-Methylmalate. 2-Methylmaleate + H2O <=> D-erythro-3-Methylmalate (R03898, EC 4.2.1.35). Catalysed by 3-isopropylmalate/(R)-2-methylmalate dehydratase large subunit: leuC; 3-isopropylmalate/(R)-2-methylmalate dehydratase small subunit: leuD.
Step 4: D-erythro-3-Methylmalate <=> 2-Oxobutanoate. 2-Oxobutanoate + CO2 + NADH + H+ <=> D-erythro-3-Methylmalate + NAD+ (R00994, EC 1.1.1.85). Catalysed by 3-isopropylmalate dehydrogenase: leuB.

[Reaction sequence 76 (genes listed for only part of it)]
Step 1: GMP <=> Guanosine. GMP + H2O <=> Guanosine + Orthophosphate (R01227, EC 3.1.3.5). Catalysed by 5'-nucleotidase: XFF4834R_chr29170; 5'/3'-nucleotidase: surE.
Step 2: Guanosine <=> Guanine. Guanosine + Orthophosphate <=> Guanine + alpha-D-Ribose 1-phosphate (R02147, EC 2.4.2.1). Catalysed by purine-nucleoside/S-methyl-5'-thioadenosine phosphorylase / adenosine deaminase: XFF4834R_chr14110.
Step 3: Guanine <=> Xanthine. Reaction R01676. No gene is listed for this step.
Step 4: Xanthine <=> Urate. Reaction R02103 (XFF4834R_chr17390, XFF4834R_chr33540, XFF4834R_chr17380, XFF4834R_chr33530, XFF4834R_chr17370, XFF4834R_chr33520), as in step 7 of reaction sequence 27.

[Reaction sequence 77 (genes listed for only part of it)]
Step 1: 5-(2-Hydroxyethyl)-4-methylthiazole <=> 4-Methyl-5-(2-phosphooxyethyl)thiazole. Reaction R04448. No gene is listed for this step.
Step 2: New starting compound: 4-Amino-5-hydroxymethyl-2-methylpyrimidine <=> 4-Amino-2-methyl-5-(phosphooxymethyl)pyrimidine. ATP + 4-Amino-5-hydroxymethyl-2-methylpyrimidine <=> ADP + 4-Amino-2-methyl-5-(phosphooxymethyl)pyrimidine (R03471, EC 2.7.1.49). Catalysed by hydroxymethylpyrimidine/phosphomethylpyrimidine kinase: thiD.
Step 3: 4-Amino-2-methyl-5-(phosphooxymethyl)pyrimidine <=> 4-Amino-5-hydroxymethyl-2-methylpyrimidine diphosphate. Reaction R04509 (thiD), as in step 7 of reaction sequence 69.
Step 4: 4-Amino-5-hydroxymethyl-2-methylpyrimidine diphosphate + 4-Methyl-5-(2-phosphooxyethyl)thiazole <=> Thiamin monophosphate. 4-Amino-5-hydroxymethyl-2-methylpyrimidine diphosphate + 4-Methyl-5-(2-phosphooxyethyl)thiazole <=> Diphosphate + Thiamin monophosphate (R03223, EC 2.5.1.3). Catalysed by thiamine-phosphate pyrophosphorylase: thiE.

[Reaction sequence 78 (genes listed for only part of it)]
Step 1: 3-Phospho-D-glycerate <=> 3-Phosphonooxypyruvate. 3-Phospho-D-glycerate + NAD+ <=> 3-Phosphonooxypyruvate + NADH + H+ (R01513, EC 1.1.1.95). Catalysed by D-3-phosphoglycerate dehydrogenase / 2-oxoglutarate reductase: XFF4834R_chr00230, serA (XFF4834R_chr19890).
Step 2: 3-Phosphonooxypyruvate <=> O-Phospho-L-serine. O-Phospho-L-serine + 2-Oxoglutarate <=> 3-Phosphonooxypyruvate + L-Glutamate (R04173, EC 2.6.1.52). Catalysed by phosphoserine aminotransferase: serC.
Step 3: O-Phospho-L-serine <=> L-Serine. Reaction R00582. No gene is listed for this step.

[Reaction sequence 79 (genes listed for only part of it)]
Step 1: Dimethylallyl diphosphate + Isopentenyl diphosphate <=> Geranyl diphosphate. Dimethylallyl diphosphate + Isopentenyl diphosphate <=> Diphosphate + Geranyl diphosphate (R01658, EC 2.5.1.1). Catalysed by farnesyl diphosphate synthase: ispA (XFF4834R_chr18700).
Step 2: Geranyl diphosphate + Isopentenyl diphosphate <=> trans,trans-Farnesyl diphosphate. Geranyl diphosphate + Isopentenyl diphosphate <=> Diphosphate + trans,trans-Farnesyl diphosphate (R02003, EC 2.5.1.10). Catalysed by farnesyl diphosphate synthase: ispA.
Step 3: trans,trans-Farnesyl diphosphate + Isopentenyl diphosphate <=> Geranylgeranyl diphosphate. Reaction R02061. No gene is listed for this step.

[Reaction sequence 80 (genes listed for only part of it)]
Step 1: Putrescine <=> N-Acetylputrescine. Reaction R01156. No gene is listed for this step.
Step 2: N-Acetylputrescine <=> N4-Acetylaminobutanal. N-Acetylputrescine + H2O + Oxygen <=> N4-Acetylaminobutanal + Ammonia + Hydrogen peroxide (R04025, EC 1.4.3.4). Catalysed by monoamine oxidase: XFF4834R_chr12210.
Step 3: N4-Acetylaminobutanal <=> 4-Acetamidobutanoate. N4-Acetylaminobutanal + NAD+ + H2O <=> 4-Acetamidobutanoate + NADH + H+ (R05050, EC 1.2.1.3). Catalysed by aldehyde dehydrogenase (NAD+): XFF4834R_chr08850, XFF4834R_chr41130.
Step 4: 4-Acetamidobutanoate <=> 4-Aminobutanoate. Reaction R01987. No gene is listed for this step.

[Reaction sequence 81 (genes listed for only part of it)]
Step 1: UDP-N-acetyl-alpha-D-glucosamine <=> UDP-N-acetyl-2-amino-2-deoxy-D-glucuronate. UDP-N-acetyl-alpha-D-glucosamine + 2 NAD+ + H2O <=> UDP-N-acetyl-2-amino-2-deoxy-D-glucuronate + 2 NADH + 2 H+ (R00421, EC 1.1.1.136). Catalysed by UDP-N-acetyl-D-glucosamine/UDP-N-acetyl-D-galactosamine dehydrogenase: rffD (XFF4834R_chr22040).
Step 2: UDP-N-acetyl-2-amino-2-deoxy-D-glucuronate <=> UDP-N-acetyl-D-galactosaminuronic acid. Reaction R08706. No gene is listed for this step.
Step 3: From the substrate of step 1: UDP-N-acetyl-alpha-D-glucosamine <=> UDP-N-acetyl-D-galactosamine. Reaction R00418. No gene is listed for this step.
Step 4: UDP-N-acetyl-D-galactosamine <=> UDP-N-acetyl-D-galactosaminuronic acid. UDP-N-acetyl-D-galactosamine + 2 NAD+ + H2O <=> UDP-N-acetyl-D-galactosaminuronic acid + 2 NADH + 2 H+ (R06894, EC 1.1.1.-). Catalysed by UDP-N-acetyl-D-glucosamine/UDP-N-acetyl-D-galactosamine dehydrogenase: rffD.

[Further reactions]
  3-Oxopropanoate <=> 3-Hydroxypropanoate. 3-Hydroxypropanoate + NADP+ <=> 3-Oxopropanoate + NADPH + H+ (R09289, EC 1.1.1.-). Catalysed by 3-hydroxypropanoate dehydrogenase: XFF4834R_chr05510.
  3-Hydroxypropionyl-CoA <=> Propenoyl-CoA. 3-Hydroxypropionyl-CoA <=> Propenoyl-CoA + H2O (R03045, EC 4.2.1.17). Catalysed by 3-hydroxyacyl-CoA dehydrogenase / enoyl-CoA hydratase / 3-hydroxybutyryl-CoA epimerase: fadJ.
  2-Hydroxy-2,4-pentadienoate <=> 4-Hydroxy-2-oxopentanoate. 2-Hydroxy-2,4-pentadienoate + H2O <=> 4-Hydroxy-2-oxopentanoate (R02601, EC 4.2.1.80). Catalysed by 2-keto-4-pentenoate hydratase: mhpD (XFF4834R_chr00910).
  3-Oxo-OPC8-CoA <=> OPC6-CoA. OPC6-CoA + Acetyl-CoA <=> CoA + 3-Oxo-OPC8-CoA (R07891, EC 2.3.1.16). Catalysed by acetyl-CoA acyltransferase: fadA.
  3-Oxo-OPC6-CoA <=> OPC4-CoA. OPC4-CoA + Acetyl-CoA <=> CoA + 3-Oxo-OPC6-CoA (R07895, EC 2.3.1.16). Catalysed by acetyl-CoA acyltransferase: fadA.
  3-Oxo-OPC4-CoA <=> (+)-7-Isojasmonic acid CoA. (+)-7-Isojasmonic acid CoA + Acetyl-CoA <=> CoA + 3-Oxo-OPC4-CoA (R07899, EC 2.3.1.16). Catalysed by acetyl-CoA acyltransferase: fadA.
  Acetoacetyl-CoA <=> (R)-3-Hydroxybutanoyl-CoA. (R)-3-Hydroxybutanoyl-CoA + NADP+ <=> Acetoacetyl-CoA + NADPH + H+ (R01977, EC 1.1.1.36). Catalysed by acetoacetyl-CoA reductase: XFF4834R_chr11610, XFF4834R_chr24120.
  2-Oxoglutarate <=> L-Glutamate. L-Glutamate + NADP+ + H2O <=> 2-Oxoglutarate + Ammonia + NADPH + H+ (R00248, EC 1.4.1.13). Catalysed by glutamate synthase (NADPH) large chain: gltB (XFF4834R_chr00350); glutamate synthase (NADPH) small chain: gltD (XFF4834R_chr00340).
  5-Oxopentanoate <=> Glutarate. 5-Oxopentanoate + NAD+ + H2O <=> Glutarate + NADH + H+ (R02401, EC 1.2.1.20). Catalysed by succinate-semialdehyde dehydrogenase / glutarate-semialdehyde dehydrogenase: XFF4834R_chr24530.
  Glutaryl-CoA <=> Crotonoyl-CoA. Glutaryl-CoA + Electron-transferring flavoprotein <=> Crotonoyl-CoA + Reduced electron-transferring flavoprotein + CO2 (R02488, EC 1.3.8.6). Catalysed by glutaryl-CoA dehydrogenase: XFF4834R_chr30260.
  1,4-Dihydroxy-2-naphthoyl-CoA <=> 1,4-Dihydroxy-2-naphthoate. 1,4-Dihydroxy-2-naphthoyl-CoA + H2O <=> 1,4-Dihydroxy-2-naphthoate + CoA (R07262, EC 3.1.2.28). Catalysed by 1,4-dihydroxy-2-naphthoyl-CoA hydrolase: XFF4834R_chr01630.
  L-Lysine <=> D-Lysine (R00460, EC 5.1.1.10). Catalysed by amino-acid racemase: XFF4834R_chr19310.
  L-2-Aminoadipate 6-semialdehyde <=> L-2-Aminoadipate (R13037). Catalysed by L-aminoadipate-semialdehyde dehydrogenase: XFF4834R_chr19380.
  L-2-Aminoadipate <=> 2-Oxoadipate. L-2-Aminoadipate + 2-Oxoglutarate <=> 2-Oxoadipate + L-Glutamate (R01939, EC 2.6.1.39). Catalysed by 2-aminoadipate transaminase: XFF4834R_chr20030.
  2-Oxoadipate <=> (R)-2-Hydroxyglutarate. 2-Oxoadipate + Oxygen <=> (R)-2-Hydroxyglutarate + CO2 (R13011, EC 1.13.11.93). Catalysed by 2-oxoadipate dioxygenase/decarboxylase: XFF4834R_chr37400.
  Hydroxypyruvate <=> D-Glycerate. D-Glycerate + NAD+ <=> Hydroxypyruvate + NADH + H+ (R01388, EC 1.1.1.81). Catalysed by glyoxylate/hydroxypyruvate/2-ketogluconate reductase: ghrB (XFF4834R_chr27210).
  D-Glycerate <=> 2-Phospho-D-glycerate. D-Glycerate + ATP <=> 2-Phospho-D-glycerate + ADP (R08572, EC 2.7.1.165). Catalysed by glycerate 2-kinase: XFF4834R_chr42840.
  2-Phosphoglycolate <=> Glycolate. 2-Phosphoglycolate + H2O <=> Glycolate + Orthophosphate (R01334, EC 3.1.3.18). Catalysed by phosphoglycolate phosphatase: XFF4834R_chr05650, XFF4834R_chr13030, cbbZ (XFF4834R_chr35180).
  Glyoxylate + L-Glutamate <=> 2-Oxoglutarate + Glycine. Glycine + 2-Oxoglutarate <=> Glyoxylate + L-Glutamate (R00372, EC 2.6.1.-). Catalysed by 2-aminoadipate transaminase: XFF4834R_chr20030.
  Glyoxylate <=> Glycine. L-Alanine + Glyoxylate <=> Pyruvate + Glycine (R00369, EC 2.6.1.-). Catalysed by 2-aminoadipate transaminase: XFF4834R_chr20030.

The pathway described above: Metabolic pathways - Xanthomonas citri pv. fuscans
KEGG pathway xfu01100
